Cardiolipin Biosynthesis CL(18:0/16:0/18:0/22:5(4Z,7Z,10Z,13Z,16Z)) (SMP0027939, PW028816)

Organism: Homo sapiens
Category: Metabolite Pathway / Metabolic

Reactions and transport:
1. NADH + Dihydroxyacetone phosphate + Hydrogen Ion => NAD + Glycerol 3-phosphate; catalysed by Glycerol-3-phosphate dehydrogenase [NAD(+)], cytoplasmic (GPD1)
2. Stearoyl-CoA + Glycerol 3-phosphate => Coenzyme A + LPA(18:0/0:0); catalysed by Glycerol-3-phosphate acyltransferase 1, mitochondrial (GPAM)
3. LPA(18:0/0:0) + Palmityl-CoA => Coenzyme A + PA(18:0/16:0); catalysed by 1-acyl-sn-glycerol-3-phosphate acyltransferase epsilon (AGPAT5)
4. Cytidine triphosphate + PA(18:0/16:0) => Pyrophosphate + CDP-DG(18:0/16:0); catalysed by Phosphatidate cytidylyltransferase 2 (CDS2); EC 2.7.7.41
5. CDP-DG(18:0/16:0) + Glycerol 3-phosphate => Cytidine monophosphate + PGP(18:0/16:0); catalysed by CDP-diacylglycerol--glycerol-3-phosphate 3-phosphatidyltransferase, mitochondrial (PGS1); EC 2.7.8.5
6. Water + PGP(18:0/16:0) => PG(18:0/16:0) + Phosphate; catalysed by Phosphatidylglycerophosphatase and protein-tyrosine phosphatase 1 (PTPMT1)
7. CDP-DG(18:0/22:5(4Z,7Z,10Z,13Z,16Z)) + PG(18:0/16:0) => Cytidine monophosphate + CL(18:0/16:0/18:0/22:5(4Z,7Z,10Z,13Z,16Z)); catalysed by Cardiolipin synthase (CRLS1)

Linked pathways:
Glycolysis via Dihydroxyacetone phosphate

Proteins:
Phosphatidate cytidylyltransferase 2 (CDS2, O95674); Cardiolipin synthase (CRLS1, Q9UJA2); CDP-diacylglycerol--glycerol-3-phosphate 3-phosphatidyltransferase, mitochondrial (PGS1, Q32NB8); Glycerol-3-phosphate acyltransferase 1, mitochondrial (GPAM, Q9HCL2); Glycerol-3-phosphate dehydrogenase [NAD(+)], cytoplasmic (GPD1, P21695); Phosphatidylglycerophosphatase and protein-tyrosine phosphatase 1 (PTPMT1, Q8WUK0); 1-acyl-sn-glycerol-3-phosphate acyltransferase epsilon (AGPAT5, Q9NUQ2)

Metabolites:
CDP-DG(18:0/16:0); CDP-DG(18:0/22:5(4Z,7Z,10Z,13Z,16Z)); CL(18:0/16:0/18:0/22:5(4Z,7Z,10Z,13Z,16Z)); Coenzyme A; Cytidine monophosphate; Cytidine triphosphate; Dihydroxyacetone phosphate; Glycerol 3-phosphate; Hydrogen Ion; LPA(18:0/0:0); NAD; NADH; PA(18:0/16:0); PG(18:0/16:0); PGP(18:0/16:0); Palmityl-CoA; Phosphate; Pyrophosphate; Stearoyl-CoA; Water

Summary:
Cardiolipin (CL) is an important component of the inner mitochondrial membrane where it constitutes about 20% of the total lipid composition. It is essential for the optimal function of numerous enzymes that are involved in mitochondrial energy metabolism. (Wikipedia) Cardiolipin biosynthesis occurs mainly in the mitochondria, but there also exists an alternative synthesis route for CDP-diacylglycerol that takes place in the endoplasmic reticulum. This second route may supplement this pathway. All membrane-localized enzymes are coloured dark green in the image. First, dihydroxyacetone phosphate (or glycerone phosphate) from glycolysis is used by the cytosolic enzyme glycerol-3-phosphate dehydrogenase [NAD(+)] to synthesize sn-glycerol 3-phosphate. Second, the mitochondrial outer membrane enzyme glycerol-3-phosphate acyltransferase esterifies an acyl-group to the sn-1 position of sn-glycerol 3-phosphate to form 1-acyl-sn-glycerol 3-phosphate (lysophosphatidic acid or LPA). Third, the enzyme 1-acyl-sn-glycerol-3-phosphate acyltransferase converts LPA into phosphatidic acid (PA or 1,2-diacyl-sn-glycerol 3-phosphate) by esterifying an acyl-group to the sn-2 position of the glycerol backbone. PA is then transferred to the inner mitochondrial membrane to continue cardiolipin synthesis. Fourth, magnesium-dependent phosphatidate cytidylyltransferase catalyzes the conversion of PA into CDP-diacylglycerol. Fifth, CDP-diacylglycerol--glycerol-3-phosphate 3-phosphatidyltransferase synthesizes phosphatidylglycerophosphate (PGP). Sixth, phosphatidylglycerophosphatase and protein-tyrosine phosphatase dephosphorylates PGP to form phosphatidylglycerol (PG). Last, cardiolipin synthase catalyzes the synthesis of cardiolipin by transferring a phosphatidyl group from a second CDP-diacylglycerol to PG. It requires a divalent metal cation cofactor.

References:
PMID 16678169, PMID 21173190, PMID 22409430, PMID 18238778, PMID 16460752, PMID 24549054, PMID 7772607, PMID 14702039, PMID 17974005